One subsystem of Path2Models BMID000000141228, a genome-scale metabolic model of Staphylococcus aureus (strain MSSA476): 6 reactions and 6 genes.
The model assigns no subsystems; reactions are grouped by the KEGG pathway of their KEGG reaction, so a group may be only a fragment of its pathway. Arrows are two-way because the pipeline did not curate directions.

1. 4-aminobutanal:NAD+ 1-oxidoreductase, EC 1.2.1.-, 1.2.1.19, 1.2.1.3
   H2O + 4-ammoniobutanal + NAD(+) <-> 2 H(+) + NADH(2-) + 4-aminobutanoate  (intracellular)
   Genes: SAS0142 or SAS1844 or SAS2025

2. 3-aminopropanal:NAD+ oxidoreductase, EC 1.2.1.-, 1.2.1.19, 1.2.1.3, 1.2.1.5, 1.2.1.8
   H2O + 3-ammoniopropanal + NAD(+) <-> 2 H(+) + NADH(2-) + beta-alanine zwitterion  (intracellular)
   Genes: SAS0142 or SAS1844 or SAS2025

3. beta-alanine:2-oxoglutarate aminotransferase, EC 2.6.1.19, 2.6.1.55
   3-oxopropanoate + L-glutamate <-> beta-alanine zwitterion + 2-oxoglutarate  (intracellular)
   Genes: SAS2489

4. (R)-Pantoate:beta-alanine ligase (AMP-forming), EC 6.3.2.1
   H(+) + diphosphate(3-) + AMP + (R)-pantothenate <-> beta-alanine zwitterion + ATP + (R)-pantoate  (intracellular)
   Genes: SAS2483

5. L-aspartate 1-carboxy-lyase (beta-alanine-forming), EC 4.1.1.11, 4.1.1.15
   H(+) + L-aspartate(1-) <-> CO(2) + beta-alanine zwitterion  (intracellular)
   Genes: SAS2482

6. L-Alanine:3-oxopropanoate aminotransferase, EC 2.6.1.18
   3-oxopropanoate + L-alanine zwitterion <-> beta-alanine zwitterion + pyruvate  (intracellular)
   Genes: SAS2489

Subsystem: beta-Alanine metabolism